Starch and sucrose metabolism - Serratia marcescens SM39
KEGG pathway smar00500
Organism: Serratia marcescens SM39 (Prokaryotes > Bacteria > Enterobacteria > Serratia)
Projected from a reference pathway through KEGG orthologs, so not all of it need apply to this organism.
Class: Metabolism > Carbohydrate metabolism

Glycogen biosynthesis, glucose-1P => glycogen/starch (module M00854, complete in this genome):
1) D-Glucose 1-phosphate => UDP-glucose. UTP + D-Glucose 1-phosphate <=> Diphosphate + UDP-glucose (R00289, EC 2.7.7.9). Catalysed by UTP--glucose-1-phosphate uridylyltransferase: galU (SM39_2182), SM39_1015, SM39_1016, SM39_1038.
2) UDP-glucose => Amylose. Reaction R00292. No gene is listed for this step.
3) From the substrate of step 1: D-Glucose 1-phosphate => ADP-glucose. ATP + D-Glucose 1-phosphate <=> Diphosphate + ADP-glucose (R00948, EC 2.7.7.27). Catalysed by glucose-1-phosphate adenylyltransferase: glgC (SM39_4102).
4) ADP-glucose => Amylose. ADP-glucose + Amylose <=> ADP + Amylose (R02421, EC 2.4.1.21). Catalysed by starch synthase: glgA (SM39_4101).
5) Amylose <=> Starch (R02110, EC 2.4.1.18). Catalysed by 1,4-alpha-glucan branching enzyme: glgB (SM39_4104).

Glycogen degradation, glycogen => glucose-6P (module M00855, complete in this genome):
1) Starch => D-Glucose 1-phosphate. Starch + Orthophosphate <=> Amylose + D-Glucose 1-phosphate (R02111, EC 2.4.1.1). Catalysed by glycogen phosphorylase: malP (SM39_4086), glgP (SM39_4100); 4-alpha-glucanotransferase: malQ (SM39_4085); glycogen debranching enzyme: glgX (SM39_4103).
2) D-Glucose 1-phosphate <=> D-Glucose 6-phosphate (R08639, EC 5.4.2.2). Catalysed by phosphoglucomutase: pgm (SM39_0656).

Further reactions:
- D-Glucose => D-Glucose 6-phosphate. ATP + D-Glucose <=> ADP + D-Glucose 6-phosphate (R00299, EC 2.7.1.2). Catalysed by glucokinase: glk (SM39_3018).
- D-Glucose 6-phosphate <=> D-Fructose 6-phosphate (R00771, EC 5.3.1.9). Catalysed by glucose-6-phosphate isomerase: pgi (SM39_3931).
- UDP-glucose + D-Glucose 6-phosphate => alpha,alpha'-Trehalose 6-phosphate. UDP-glucose + alpha-D-Glucose 6-phosphate <=> UDP + alpha,alpha'-Trehalose 6-phosphate (R02737, EC 2.4.1.15). Catalysed by trehalose 6-phosphate synthase: SM39_4906.
- alpha,alpha'-Trehalose 6-phosphate => D-Glucose + D-Glucose 6-phosphate. H2O + alpha,alpha'-Trehalose 6-phosphate <=> D-Glucose + D-Glucose 6-phosphate (R00837, EC 3.2.1.93). Catalysed by trehalose-6-phosphate hydrolase: treC (SM39_4815).
- alpha,alpha-Trehalose => alpha,alpha'-Trehalose 6-phosphate. alpha,alpha-Trehalose + Protein N(pi)-phospho-L-histidine <=> alpha,alpha'-Trehalose 6-phosphate + Protein histidine (R02780, EC 2.7.1.201). Catalysed by sugar PTS system EIIA component: crr (SM39_3061); trehalose PTS system EIIBC or EIIBCA component: treB (SM39_4816).
- Cellobiose => D-Glucose. Cellobiose + H2O <=> 2 D-Glucose (R00306, EC 3.2.1.21). Catalysed by beta-glucosidase: bglX (SM39_0800).
- Cellobiose => 6-Phospho-beta-D-glucosyl-(1,4)-D-glucose. Protein N(pi)-phospho-L-histidine + Cellobiose <=> Protein histidine + 6-Phospho-beta-D-glucosyl-(1,4)-D-glucose (R11172, EC 2.7.1.205). Catalysed by cellobiose PTS system EIIA component: SM39_4039; cellobiose PTS system EIIB component: chbB (SM39_0153); cellobiose PTS system EIIC component: chbC (SM39_0154).
- 6-Phospho-beta-D-glucosyl-(1,4)-D-glucose => D-Glucose 6-phosphate + D-Glucose. 6-Phospho-beta-D-glucosyl-(1,4)-D-glucose + H2O <=> D-Glucose + D-Glucose 6-phosphate (R00839, EC 3.2.1.86). Catalysed by 6-phospho-beta-glucosidase: SM39_4040; 6-phospho-beta-glucosidase: ascB (SM39_4885), bglB (SM39_4374), bglA (SM39_0155), bglA (SM39_1935).
- Cellodextrin => Cellobiose + D-Glucose. Cellodextrin + (n-2) H2O <=> (n-2) D-Glucose + Cellobiose (R02887, EC 3.2.1.21). Catalysed by beta-glucosidase: bglX.
- Starch <=> Dextrin + Maltose (R02112, EC 3.2.1.1). Catalysed by alpha-amylase: amyA (SM39_0826), malS (SM39_4430).
- Maltose => D-Glucose. Maltose + H2O <=> 2 D-Glucose (R00028, EC 3.2.1.20). Catalysed by alpha-glucosidase: SM39_3203, malZ (SM39_0365).
- Maltose => Maltose 6'-phosphate. Protein N(pi)-phospho-L-histidine + Maltose <=> Protein histidine + Maltose 6'-phosphate (R04111, EC 2.7.1.208). Catalysed by alpha-glucoside PTS system EIICB component: SM39_1484; sugar PTS system EIIA component: crr; maltose/glucose PTS system EIICB component: SM39_1125, malX (SM39_1718).
- Maltose => D-Glucose + Amylose. Amylose + n D-Glucose <=> n Maltose (R05196, EC 2.4.1.25). Catalysed by 4-alpha-glucanotransferase: malQ.
- Maltodextrin => Maltose. Maltodextrin + H2O <=> Maltose (R11262, EC 3.2.1.1). Catalysed by alpha-amylase: amyA, malS.
- Sucrose => D-Glucose + D-Fructose. Sucrose + H2O <=> D-Fructose + D-Glucose (R00801, EC 3.2.1.20, 3.2.1.26). Catalysed by alpha-glucosidase: SM39_3203, malZ; beta-fructofuranosidase: scrB (SM39_3672), cscA (SM39_1548).
- D-Fructose => D-Fructose 6-phosphate. ATP + D-Fructose <=> ADP + D-Fructose 6-phosphate (R00760, EC 2.7.1.4). Catalysed by fructokinase: mak (SM39_0352), scrK (SM39_3669).
- Sucrose => Sucrose 6-phosphate. Sucrose + Protein N(pi)-phospho-L-histidine <=> Sucrose 6-phosphate + Protein histidine (R00811, EC 2.7.1.211). Catalysed by sucrose PTS system EIIBCA or EIIBC component: SM39_3295, scrA (SM39_3671), SM39_3259.
- Sucrose 6-phosphate => D-Fructose + D-Glucose 6-phosphate. Sucrose 6-phosphate + H2O <=> D-Fructose + D-Glucose 6-phosphate (R03921, EC 3.2.1.26). Catalysed by beta-fructofuranosidase: scrB, cscA.
- UDP-glucose => Cellulose. UDP-glucose + Cellulose <=> UDP + Cellulose (R02889, EC 2.4.1.12). Catalysed by cellulose synthase (UDP-forming): bcsA (SM39_4353).
- beta-D-Glucoside => D-Glucose. beta-D-Glucoside + H2O <=> D-Glucose + ROH (R03527, EC 3.2.1.21). Catalysed by beta-glucosidase: bglX.

Compounds on the reference map, across all species:
UDP-glucose; D-Glucose; D-Fructose 6-phosphate; Sucrose; D-Glucose 6-phosphate; D-Fructose; D-Glucose 1-phosphate; Cellobiose; Maltose; Isomaltose; Starch; Dextran; GDP-glucose; ADP-glucose; CDP-glucose; beta-D-Glucose 1-phosphate; alpha,alpha'-Trehalose 6-phosphate; Amylose; Dextrin; Cellulose; beta-D-Glucoside; 1,3-beta-D-Glucan; Cyclomaltodextrin; alpha,alpha-Trehalose; alpha-D-Glucose 1,6-bisphosphate; Levanbiose; Cellodextrin; Maltodextrin; Sucrose 6'-phosphate; Maltose 6'-phosphate; (2,1-beta-D-Fructosyl)n; 6-Phospho-beta-D-glucosyl-(1,4)-D-glucose; 3-Ketosucrose; Levan; 1-alpha-D-[(1->4)-alpha-D-Glucosyl](n-1)-alpha-D-glucopyranoside; Sucrose 6-phosphate; alpha-Maltose 1-phosphate

Modules complete in this genome:
- Glycogen degradation, glycogen => glucose-6P (M00855)
- Glycogen biosynthesis, glucose-1P => glycogen/starch (M00854)

Related pathways:
- Glycolysis / Gluconeogenesis; Amino sugar and nucleotide sugar metabolism
